One subsystem of 1196163.3 (emmamglass/PATHGENN), a genome-scale metabolic model of Listeria monocytogenes serotype 1/2b str. 10-0810: 5 reactions and 7 genes.
The model file names no subsystems; reactions are grouped by the subsystem or pathway that their identifiers have in BiGG, VMH, KEGG or MetaCyc, so a group may be only a fragment of its pathway.
The model names genes by KEGG entries, such as dex:HWD60_13890. These are probably homologs, not this organism's own genes.

1. 3-Hydroxypropionyl-CoA hydro-lyase, EC 4.2.1.116, 4.2.1.17
   3-Hydroxypropanoyl-CoA ⇌ Acrylyl-CoA + H2O  (cytosol)
   Genes: dex:HWD60_13890

2. L-Aspartate 1-Carboxy-Lyase (Beta-Alanine-Forming), EC 4.1.1.11, 4.1.1.15
   L-Aspartate + H+ → beta-Alanine + CO2  (cytosol)
   Genes: lmf:LMOf2365_1929 or lmn:LM5578_0480 or lmc:Lm4b_02334 or lmf:LMOf2365_2405

3. Pantoate:Beta-Alanine Ligase (Amp-Forming), EC 6.3.2.1
   ATP + beta-Alanine + Pantoate → PPi + AMP + 2 H+ + PAN  (cytosol)
   Genes: lmot:LMOSLCC2540_1982

4. 3-Oxopropanoate:NAD+ oxidoreductase (decarboxylating,, EC 1.2.1.18, 1.2.1.27
   NAD + CoA + 3-Oxopropanoate ⇌ NADH + CO2 + Acetyl-CoA  (cytosol)
   Genes: lmot:LMOSLCC2540_0395

5. 3-Oxopropanoate:NADP+ oxidoreductase (decarboxylating,, EC 1.2.1.18
   NADP + CoA + 3-Oxopropanoate ⇌ NADPH + CO2 + Acetyl-CoA  (cytosol)
   Genes: lmot:LMOSLCC2540_0395

Subsystem: beta-Alanine metabolism